One subsystem of mitocore_updated_15_04 (prashantbajpai/metabolic-model-of-mitochondria), a genome-scale metabolic model of Homo sapiens: 13 reactions and 2 genes.
The model file names no subsystems; reactions are grouped by the subsystem or pathway that their identifiers have in BiGG, VMH, KEGG or MetaCyc, so a group may be only a fragment of its pathway.

reaction | equation | compartment | EC | gene rule | PMID
ADSS GTP + IMP + L-Aspartate --> GDP + Orthophosphate + N6-(1,2-Dicarboxyethyl)-AMP | L-Aspartate + GTP + IMP → N6-(1,2-Dicarboxyethyl)-AMP + GDP + 2 H + Orthophosphate | cytosol | 6.3.4.4 | ADSS2 or ADSS1 | -
Orotate Phosphoribosyltransferase | Orotidine 5'-phosphate + Diphosphate ⇌ Orotate C5H3N2O4 + 5-Phospho-alpha-D-ribose 1-diphosphate | cytosol | 2.4.2.10 | - | -
Glutamine Phosphoribosyldiphosphate Amidotransferase | L-Glutamine + H2O + 5-Phospho-alpha-D-ribose 1-diphosphate → L-Glutamate + Diphosphate + 5-Phospho-beta-D-ribosylamine | cytosol | 2.4.2.14 | - | -
Phosphoribosylglycinamide Synthase | ATP + Glycine + 5-Phospho-beta-D-ribosylamine ⇌ ADP + N1-(5-Phospho-D-ribosyl)glycinamide + H + Orthophosphate | cytosol | 6.3.4.13 | - | -
Phosphoribosylglycinamide Formyltransferase | 10-Formyltetrahydrofolate + N1-(5-Phospho-D-ribosyl)glycinamide ⇌ N2-Formyl-N1-(5-phospho-D-ribosyl)glycinamide + H + Tetrahydrofolate | cytosol | 2.1.2.2 | - | -
Phosphoribosylformylglycinamidine Synthase | ATP + N2-Formyl-N1-(5-phospho-D-ribosyl)glycinamide + L-Glutamine + H2O → ADP + 2-(Formamido)-N1-(5-phospho-D-ribosyl)acetamidine + L-Glutamate + H + Orthophosphate | cytosol | 6.3.5.3 | - | -
Phosphoribosylaminoimidazolecarboxamide Formyltransferase | 10-Formyltetrahydrofolate + 5-Amino-1-(5-Phospho-D-ribosyl)imidazole-4-carboxamide ⇌ 5-Formamido-1-(5-phospho-D-ribosyl)imidazole-4-carboxamide + Tetrahydrofolate | cytosol | 2.1.2.3 | - | -
IMP Cyclohydrolase | H2O + IMP ⇌ 5-Formamido-1-(5-phospho-D-ribosyl)imidazole-4-carboxamide | cytosol | 2.1.2.3, 3.5.4.10 | - | -
CTP Synthase (Glutamine) | ATP + L-Glutamine + H2O + UTP C9H11N2O15P3 → ADP + CTP C9H12N3O14P3 + L-Glutamate + 2 H + Orthophosphate | cytosol | 6.3.4.2 | - | -
Dihydroorotase | dhor_S + H2O ⇌ N-Carbamoyl-L-aspartate + H | cytosol | 3.5.2.3 | - | -
IMP Dehydrogenase | H2O + IMP + NAD → H + NADH + Xanthosine 5'-phosphate | cytosol | 1.1.1.205 | - | -
GMP Synthase | ATP + L-Glutamine + H2O + Xanthosine 5'-phosphate → AMP + L-Glutamate + GMP C10H12N5O8P + 2 H + Diphosphate | cytosol | 6.3.5.2 | - | -
Orotidine-5'-Phosphate Decarboxylase | H + Orotidine 5'-phosphate → CO2 + UMP C9H11N2O9P | cytosol | 4.1.1.23 | - | -

Subsystem: Purine and Pyrimidine Biosynthesis